Nucleotides in an organism or community that the file does not name
Subsystem of TgondiiRH (maureencarey/paradigm), a genome-scale metabolic model of an organism or community that the file does not name. It holds 3 reactions and 1 gene.
The model file names no subsystems; reactions are grouped by the subsystem or pathway that their identifiers have in BiGG, VMH, KEGG or MetaCyc, so a group may be only a fragment of its pathway.

1. Sulfate adenylyltransferase (SADT), EC 2.7.7.4
   ATP + H+ + Sulfate → Adenosine 5'-phosphosulfate + Diphosphate  (cytoplasm)
   Genes: TogoCp15-t26_1-p1

2. Thioredoxin reductase  NADPH (TRDRm), EC 1.6.4.5, 1.8.1.9
   H+ + NADPH + Oxidized thioredoxin → NADP+ + Reduced thioredoxin  (mitochondrion)

3. Nucleoside-diphosphatase (dCDP) (NDP6), EC 3.6.1.12, 3.6.1.6
   DCDP + H2O → DCMP + H+ + Phosphate  (cytoplasm)